long-chain fatty acid activation in an organism or community that the file does not name
Subsystem of GCA_000026225.1 (dienerlab/2026_strain_course), a genome-scale metabolic model of an organism or community that the file does not name. It holds 33 reactions and 2 genes.

reaction | equation | compartment | EC | gene rule | PMID
rxn00873_c0: Butanoate:CoA ligase (AMP-forming) | ATP + CoA + Butyrate → PPi + H+ + AMP + Butyryl-CoA | cytosol | 6.2.1.2, 6.2.1.3 | CU928158_2_1190 or CU928158_2_42 | -
rxn00947_c0: Palmitate:CoA ligase (AMP-forming) | ATP + CoA + Palmitate → PPi + H+ + AMP + Palmitoyl-CoA | cytosol | 6.2.1.2, 6.2.1.3 | CU928158_2_1190 or CU928158_2_42 | -
rxn05247_c0: FACOAL140(ISO) | ATP + CoA + fa1 → PPi + AMP + fa1coa | cytosol | 6.2.1.2, 6.2.1.3 | CU928158_2_1190 or CU928158_2_42 | -
rxn05248_c0: FACOAL150(anteiso) | ATP + CoA + fa4 → PPi + AMP + fa4coa | cytosol | 6.2.1.2, 6.2.1.3 | CU928158_2_1190 or CU928158_2_42 | -
rxn05249_c0: FACOAL150(ISO) | ATP + CoA + fa3 → PPi + AMP + fa3coa | cytosol | 6.2.1.2, 6.2.1.3 | CU928158_2_1190 or CU928158_2_42 | -
rxn05250_c0: FACOAL160(ISO) | ATP + CoA + fa6 → PPi + AMP + fa6coa | cytosol | 6.2.1.2, 6.2.1.3 | CU928158_2_1190 or CU928158_2_42 | -
rxn05251_c0: FACOAL170(anteiso) | ATP + CoA + fa12 → PPi + AMP + fa12coa | cytosol | 6.2.1.2, 6.2.1.3 | CU928158_2_1190 or CU928158_2_42 | -
rxn05252_c0: FACOAL170(ISO) | ATP + CoA + fa11 → PPi + AMP + fa11coa | cytosol | 6.2.1.2, 6.2.1.3 | CU928158_2_1190 or CU928158_2_42 | -
rxn05736_c0: acyl-coenzyme A ligase | ATP + CoA + Myristic acid → PPi + H+ + AMP + Myristoyl-CoA | cytosol | 6.2.1.2, 6.2.1.3 | CU928158_2_1190 or CU928158_2_42 | -
rxn08448_c0: fatty-acid-CoA ligase (decanoate transport via vectoral Co-A coupling) | ATP [cytosol] + CoA [cytosol] + H+ [extracellular space] + Decanoate [extracellular space] → PPi [cytosol] + 2 H+ [cytosol] + AMP [cytosol] + Decanoyl-CoA [cytosol] | several | 6.2.1.2, 6.2.1.3 | CU928158_2_1190 or CU928158_2_42 | -
rxn08449_c0: fatty-acid-CoA ligase (dodecanoate transport via vectoral Co-A coupling) | ATP [cytosol] + CoA [cytosol] + H+ [extracellular space] + ddca [extracellular space] → PPi [cytosol] + 2 H+ [cytosol] + AMP [cytosol] + Lauroyl-CoA [cytosol] | several | 6.2.1.2, 6.2.1.3 | CU928158_2_1190 or CU928158_2_42 | -
rxn08450_c0: fatty-acid-CoA ligase (tetradecanoate transport via vectoral Co-A coupling) | ATP [cytosol] + CoA [cytosol] + H+ [extracellular space] + Myristic acid [extracellular space] → PPi [cytosol] + 2 H+ [cytosol] + AMP [cytosol] + Myristoyl-CoA [cytosol] | several | 6.2.1.2, 6.2.1.3 | CU928158_2_1190 or CU928158_2_42 | -
rxn08451_c0: fatty-acid-CoA ligase (tetradecenoate transport via vectoral Co-A coupling) | ATP [cytosol] + CoA [cytosol] + H+ [extracellular space] + tetradecenoate [extracellular space] → PPi [cytosol] + H+ [cytosol] + AMP [cytosol] + Tetradecenoyl-CoA [cytosol] | several | 6.2.1.2, 6.2.1.3 | CU928158_2_1190 or CU928158_2_42 | -
rxn08452_c0: fatty-acid-CoA ligase (hexadecanoate transport via vectoral Co-A coupling) | ATP [cytosol] + CoA [cytosol] + H+ [extracellular space] + Palmitate [extracellular space] → PPi [cytosol] + 2 H+ [cytosol] + AMP [cytosol] + Palmitoyl-CoA [cytosol] | several | 6.2.1.2, 6.2.1.3 | CU928158_2_1190 or CU928158_2_42 | -
rxn08453_c0: fatty-acid-CoA ligase (hexadecenoate transport via vectoral Co-A coupling) | ATP [cytosol] + CoA [cytosol] + H+ [extracellular space] + hexadecenoate [extracellular space] → PPi [cytosol] + H+ [cytosol] + AMP [cytosol] + Hexadecenoyl-CoA [cytosol] | several | 6.2.1.2, 6.2.1.3 | CU928158_2_1190 or CU928158_2_42 | -
rxn08454_c0: fatty-acid-CoA ligase (octadecanoate transport via vectoral Co-A coupling) | ATP [cytosol] + CoA [cytosol] + H+ [extracellular space] + ocdca [extracellular space] → PPi [cytosol] + 2 H+ [cytosol] + AMP [cytosol] + strcoa [cytosol] | several | 6.2.1.2, 6.2.1.3 | CU928158_2_1190 or CU928158_2_42 | -
rxn08455_c0: fatty-acid-CoA ligase (octadecenoate transport via vectoral Co-A coupling) | ATP [cytosol] + CoA [cytosol] + H+ [extracellular space] + octadecenoate [extracellular space] → PPi [cytosol] + H+ [cytosol] + AMP [cytosol] + Octadecenoyl-CoA [cytosol] | several | 6.2.1.2, 6.2.1.3 | CU928158_2_1190 or CU928158_2_42 | -
rxn08456_c0: fatty-acid-CoA ligase (hexanoate transport via vectoral Co-A coupling) | ATP [cytosol] + CoA [cytosol] + H+ [extracellular space] + Hexanoate [extracellular space] → PPi [cytosol] + 2 H+ [cytosol] + AMP [cytosol] + Hexanoyl-CoA [cytosol] | several | 6.2.1.2, 6.2.1.3 | CU928158_2_1190 or CU928158_2_42 | -
rxn08457_c0: fatty-acid-CoA ligase (octanoate transport via vectoral Co-A coupling) | ATP [cytosol] + CoA [cytosol] + H+ [extracellular space] + octanoate [extracellular space] → PPi [cytosol] + 2 H+ [cytosol] + AMP [cytosol] + Octanoyl-CoA [cytosol] | several | 6.2.1.2, 6.2.1.3 | CU928158_2_1190 or CU928158_2_42 | -
rxn09444_c0: octanoyl-CoA ligase | ATP + CoA + octanoate → PPi + H+ + AMP + Octanoyl-CoA | cytosol | 6.2.1.2, 6.2.1.3 | CU928158_2_1190 or CU928158_2_42 | -
rxn09447_c0: fatty-acid--CoA ligase (octadecynoate) | ATP + CoA + octadecynoate → PPi + AMP + Octadecynoyl-CoA | cytosol | 6.2.1.2, 6.2.1.3 | CU928158_2_1190 or CU928158_2_42 | -
rxn09449_c0: acyl-coenzyme A ligase | ATP + CoA + ocdca → PPi + H+ + AMP + strcoa | cytosol | 6.2.1.2, 6.2.1.3 | CU928158_2_1190 or CU928158_2_42 | -
rxn09452_c0: acyl-coenzyme A ligase | ATP + CoA + ddca → PPi + H+ + AMP + Lauroyl-CoA | cytosol | 6.2.1.2, 6.2.1.3 | CU928158_2_1190 or CU928158_2_42 | -
rxn09453_c0: fatty-acid--CoA ligase (decanoate), peroxisomal | ATP + CoA + Decanoate → PPi + H+ + AMP + Decanoyl-CoA | cytosol | 6.2.1.2, 6.2.1.3 | CU928158_2_1190 or CU928158_2_42 | -
rxn10019_c0: fatty-acid--CoA ligase (Iso-C16:1) | ATP + CoA + Fatty acid (Iso-C16:1) ⇌ PPi + H+ + AMP + Iso-C16:1 CoA | cytosol | 6.2.1.2, 6.2.1.3 | CU928158_2_1190 or CU928158_2_42 | -
rxn10020_c0: fatty-acid--CoA ligase (anteiso-C17:1) | ATP + CoA + Fatty acid (Anteiso-C17:1) ⇌ PPi + H+ + AMP + Anteiso-C17:1 CoA | cytosol | 6.2.1.2, 6.2.1.3 | CU928158_2_1190 or CU928158_2_42 | -
rxn10021_c0: fatty-acid--CoA ligase (Iso-C17:1) | ATP + CoA + Fatty acid (Iso-C17:1) ⇌ PPi + H+ + AMP + Iso-C17:1 CoA | cytosol | 6.2.1.2, 6.2.1.3 | CU928158_2_1190 or CU928158_2_42 | -
rxn10404_c0: fatty-acid--CoA ligase (Iso-C14:0) | ATP + CoA + fa1 → PPi + AMP + Iso-C14:0 CoA | cytosol | 6.2.1.2, 6.2.1.3 | CU928158_2_1190 or CU928158_2_42 | -
rxn10405_c0: fatty-acid--CoA ligase (anteiso-C15:0) | ATP + CoA + fa4 → PPi + AMP + Anteiso-C15:0 CoA | cytosol | 6.2.1.2, 6.2.1.3 | CU928158_2_1190 or CU928158_2_42 | -
rxn10406_c0: fatty-acid--CoA ligase (Iso-C15:0) | ATP + CoA + fa3 → PPi + AMP + Iso-C15:0 CoA | cytosol | 6.2.1.2, 6.2.1.3 | CU928158_2_1190 or CU928158_2_42 | -
rxn10407_c0: fatty-acid--CoA ligase (Iso-C16:0) | ATP + CoA + fa6 → PPi + AMP + Iso-C16:0 CoA | cytosol | 6.2.1.2, 6.2.1.3 | CU928158_2_1190 or CU928158_2_42 | -
rxn10409_c0: fatty-acid--CoA ligase (Iso-C17:0) | ATP + CoA + fa11 → PPi + AMP + Iso-C17:0 CoA | cytosol | 6.2.1.2, 6.2.1.3 | CU928158_2_1190 or CU928158_2_42 | -
rxn12282_c0: acyl coa transferase (c18:1(c9)) | ATP + CoA + Oleate → PPi + H+ + AMP + cis-octadec-9-enoyl-coa | cytosol | 6.2.1.2, 6.2.1.3 | CU928158_2_1190 or CU928158_2_42 | -

Genes: CU928158_2_1190, CU928158_2_42